Tyrosine metabolism in Escherichia coli P0302308 10
Subsystem of AGORA2 Escherichia coli P0302308 10, a genome-scale metabolic model of Escherichia coli P0302308 10, version 2.01. It holds 7 reactions and 8 genes.

1. Arogenate dehydrogenase (NAD+) (L_AROND), EC 1.3.1.43
   L-Arogenate + NAD+ ⇌ CO2 + NADH + L-tyrosine  (cytosol)
   Genes: 1116158.3.2815_10_23.peg

2. 2-iminoacetate synthase (2IMZS)
   S-Adenosyl-L-methionine + NADPH + L-tyrosine ⇌ 5-Deoxyadenosine + H+ + Iminoglycine + L-methionine + NADP+ + p-Cresol  (cytosol)
   Genes: 1116158.3.4349.peg

3. Tyrosine Transaminase (TYRTA), EC 2.6.1.1, 2.6.1.5, 2.6.1.57, 2.6.1.9
   2-Oxoglutarate + L-tyrosine ⇌ 3-(4-hydroxyphenyl)pyruvate + L-glutamate  (cytosol)
   Genes: 1116158.3.1089_21.peg or 1116158.3.2198_20.peg or 1116158.3.4422_16.peg

4. 4-Hydroxyphenylpyruvate:Oxygen Oxidoreductase (34HPPOR), EC 1.13.11.27
   3-(4-hydroxyphenyl)pyruvate + O2 → CO2 + homogentisate  (cytosol)
   Genes: ECP030230810_RS02730

5. prephenate dehydrogenase (PPND), EC 1.3.1.12
   NAD+ + Prephenate → 3-(4-hydroxyphenyl)pyruvate + CO2 + NADH  (cytosol)
   Genes: 1116158.3.2815_10_23.peg

6. PrephenateNADP+ oxidoreductase(decarboxylating) (PPND2), EC 1.3.1.13
   NADP+ + Prephenate → 3-(4-hydroxyphenyl)pyruvate + CO2 + NADPH  (cytosol)
   Genes: ECP030230810_RS11025

7. Tyramine:Oxygen Oxidoreductase (Deaminating) (Flavin-Containing) (Cytosol) (TYROXDAc), EC 1.4.3.21, 1.4.3.4, 1.4.9.2, 1.4.99.4
   H2O + O2 + Tyramine → (4-hydroxyphenyl)acetaldehyde + Hydrogen peroxide + Ammonium  (cytosol)
   Genes: ECP030230810_RS17055